bin20.fa_assembly.RAST.mdl (vicru93/Community-scale-metabolic-modelling-in-AD): Pentose phosphate pathway
Organism: an organism or community that the file does not name
9 reactions and 28 genes.
The model file names no subsystems; reactions are grouped by the subsystem or pathway that their identifiers have in BiGG, VMH, KEGG or MetaCyc, so a group may be only a fragment of its pathway.

1. ATP:D-ribose 5-phosphotransferase, EC 2.7.1.15
   ATP + D-Ribose => ADP + H+ + ribose-5-phosphate  (cytosol)
   Genes: bin20.fa_assembly.RAST.CDS.146 and bin20.fa_assembly.RAST.CDS.1612_mRNA and bin20.fa_assembly.RAST.CDS.1612 and bin20.fa_assembly.RAST.CDS.146_mRNA

2. D-ribose-5-phosphate aldose-ketose-isomerase, EC 5.3.1.6
   ribose-5-phosphate <=> D-Ribulose5-phosphate  (cytosol)
   Genes: bin20.fa_assembly.RAST.CDS.524_mRNA and bin20.fa_assembly.RAST.CDS.524

3. ATP:D-ribose-5-phosphate diphosphotransferase, EC 2.7.6.1
   ATP + ribose-5-phosphate <=> AMP + H+ + PRPP  (cytosol)
   Genes: bin20.fa_assembly.RAST.CDS.2175 and bin20.fa_assembly.RAST.CDS.2175_mRNA

4. Sedoheptulose-7-phosphate:D-glyceraldehyde-3-phosphate glycolaldehyde transferase, EC 2.2.1.1
   Glyceraldehyde3-phosphate + Sedoheptulose7-phosphate <=> ribose-5-phosphate + D-Xylulose5-phosphate  (cytosol)
   Genes: bin20.fa_assembly.RAST.CDS.1800_mRNA and bin20.fa_assembly.RAST.CDS.1800 and bin20.fa_assembly.RAST.CDS.1801_mRNA and bin20.fa_assembly.RAST.CDS.1801

5. ATP:2-dehydro-3-deoxy-D-gluconate 6-phosphotransferase, EC 2.7.1.45, 2.7.1.178
   ATP + 2-keto-3-deoxygluconate => ADP + H+ + 2-Keto-3-deoxy-6-phosphogluconate  (cytosol)
   Genes: bin20.fa_assembly.RAST.CDS.1992_mRNA and bin20.fa_assembly.RAST.CDS.1992 and bin20.fa_assembly.RAST.CDS.1993 and bin20.fa_assembly.RAST.CDS.1993_mRNA

6. ATP:(R)-glycerate 2-phosphotransferase, EC 2.7.1.165, 2.7.1.31, 2.7.1.-
   ATP + Glycerate => ADP + H+ + 2-Phospho-D-glycerate  (cytosol)
   Genes: bin20.fa_assembly.RAST.CDS.2317 and bin20.fa_assembly.RAST.CDS.2317_mRNA

7. 2-deoxy-D-ribose-5-phosphate acetaldehyde-lyase (D-glyceraldehyde-3-phosphate-forming), EC 4.1.2.4
   deoxyribose-5-phosphate <=> Acetaldehyde + Glyceraldehyde3-phosphate  (cytosol)
   Genes: bin20.fa_assembly.RAST.CDS.2516 and bin20.fa_assembly.RAST.CDS.848 and bin20.fa_assembly.RAST.CDS.848_mRNA and bin20.fa_assembly.RAST.CDS.2516_mRNA

8. sedoheptulose-7-phosphate:D-glyceraldehyde-3-phosphate glyceronetransferase, EC 2.2.1.2
   Glyceraldehyde3-phosphate + Sedoheptulose7-phosphate <=> D-fructose-6-phosphate + D-Erythrose4-phosphate  (cytosol)
   Genes: bin20.fa_assembly.RAST.CDS.884 and bin20.fa_assembly.RAST.CDS.364 and bin20.fa_assembly.RAST.CDS.849 and bin20.fa_assembly.RAST.CDS.849_mRNA and bin20.fa_assembly.RAST.CDS.884_mRNA and bin20.fa_assembly.RAST.CDS.364_mRNA

9. Deoxyribokinase, EC 2.7.1.15
   ADP + H+ + deoxyribose-5-phosphate <=> ATP + Thyminose  (cytosol)
   Genes: bin20.fa_assembly.RAST.CDS.146 and bin20.fa_assembly.RAST.CDS.1612_mRNA and bin20.fa_assembly.RAST.CDS.1612 and bin20.fa_assembly.RAST.CDS.146_mRNA